# Pantothenate and CoA biosynthesis - Klebsiella sp. MPUS7
KEGG pathway klp00770
Organism: Klebsiella sp. MPUS7 (Prokaryotes > Bacteria > Enterobacteria > Klebsiella)
Genes are placed on KEGG's reference pathway by orthology. The organism may not use every step.
Only part of this genome's gene assignments is listed here.
Class: Metabolism > Metabolism of cofactors and vitamins

Pantothenate biosynthesis, valine/L-aspartate => pantothenate (module M00119, complete in this genome):
Step 1: L-Valine <=> 3-Methyl-2-oxobutanoic acid. Reaction R01214.
Step 2: 3-Methyl-2-oxobutanoic acid => 2-Dehydropantoate. 5,10-Methylenetetrahydrofolate + 3-Methyl-2-oxobutanoic acid + H2O <=> Tetrahydrofolate + 2-Dehydropantoate (R01226, EC 2.1.2.11). Catalysed by 3-methyl-2-oxobutanoate hydroxymethyltransferase: panB (GUC22_22245).
Step 3: 2-Dehydropantoate <=> (R)-Pantoate. Reaction R02472.
Step 4: New starting compound: L-Aspartate => beta-Alanine. L-Aspartate <=> beta-Alanine + CO2 (R00489, EC 4.1.1.11). Catalysed by aspartate 1-decarboxylase: panD (GUC22_22255).
Step 5: (R)-Pantoate + beta-Alanine => Pantothenate. ATP + (R)-Pantoate + beta-Alanine <=> AMP + Diphosphate + Pantothenate (R02473, EC 6.3.2.1). Catalysed by pantoate--beta-alanine ligase: panC (GUC22_22250).

Coenzyme A biosynthesis, pantothenate => CoA (module M00120, complete in this genome):
Step 1: Pantothenate => D-4'-Phosphopantothenate. ATP + Pantothenate <=> ADP + D-4'-Phosphopantothenate (R03018, EC 2.7.1.33). Catalysed by type I pantothenate kinase: coaA (GUC22_25790).
Step 2: D-4'-Phosphopantothenate => (R)-4'-Phosphopantothenoyl-L-cysteine. Reaction R04230 or R04231.
Step 3: (R)-4'-Phosphopantothenoyl-L-cysteine => Pantetheine 4'-phosphate. Reaction R03269.
Step 4: Pantetheine 4'-phosphate <=> Dephospho-CoA. ATP + Pantetheine 4'-phosphate <=> Diphosphate + Dephospho-CoA (R03035, EC 2.7.7.3). Catalysed by pantetheine-phosphate adenylyltransferase: coaD (GUC22_00660).
Step 5: Dephospho-CoA => CoA. ATP + Dephospho-CoA <=> ADP + CoA (R00130, EC 2.7.1.24). Catalysed by dephospho-CoA kinase: coaE (GUC22_22490).

Further reactions:
Pantetheine 4'-phosphate <=> Dephospho-CoA. Dephospho-CoA + H2O <=> Pantetheine 4'-phosphate + AMP (R03036, EC 3.6.1.9). Catalysed by nucleoside triphosphate diphosphatase: mazG (GUC22_05030).
CoA + Apo-[acyl-carrier protein] => Acyl-carrier protein + Adenosine 3',5'-bisphosphate. CoA + Apo-[acyl-carrier protein] <=> Adenosine 3',5'-bisphosphate + Acyl-carrier protein (R01625, EC 2.7.8.7). Catalysed by enterobactin synthetase component D / holo-[acyl-carrier protein] synthase: entD (GUC22_19590).
Acyl-carrier protein => Pantetheine 4'-phosphate + Apo-[acyl-carrier protein]. Acyl-carrier protein + H2O <=> Pantetheine 4'-phosphate + Apo-[acyl-carrier protein] (R01623, EC 3.1.4.14). Catalysed by acyl carrier protein phosphodiesterase: acpH (GUC22_20995).
Pyruvate => (S)-2-Acetolactate. (S)-2-Acetolactate + CO2 <=> 2 Pyruvate (R00226, EC 2.2.1.6). Catalysed by acetolactate synthase I/II/III large subunit: ilvI (GUC22_22610); acetolactate synthase I/III small subunit: ilvN (GUC22_00175), ilvN (GUC22_22605); acetolactate synthase II small subunit: ilvM (GUC22_26255).
(S)-2-Acetolactate => (R)-2,3-Dihydroxy-3-methylbutanoate. (R)-2,3-Dihydroxy-3-methylbutanoate + NADP+ <=> (S)-2-Acetolactate + NADPH + H+ (R04439, EC 1.1.1.86). Catalysed by ketol-acid reductoisomerase: ilvC (GUC22_26230).
(R)-2,3-Dihydroxy-3-methylbutanoate => 3-Methyl-2-oxobutanoic acid. (R)-2,3-Dihydroxy-3-methylbutanoate <=> 3-Methyl-2-oxobutanoic acid + H2O (R04441, EC 4.2.1.9). Catalysed by dihydroxy-acid dehydratase: ilvD (GUC22_26245).
5,6-Dihydrouracil => 3-Ureidopropionate. 5,6-Dihydrouracil + H2O <=> 3-Ureidopropionate (R02269, EC 3.5.2.2). Catalysed by dihydropyrimidinase: hydA (GUC22_10375).
Pantetheine => Pantetheine 4'-phosphate. ATP + Pantetheine <=> ADP + Pantetheine 4'-phosphate (R02971, EC 2.7.1.33). Catalysed by type I pantothenate kinase: coaA.
N-((R)-Pantothenoyl)-L-cysteine => (R)-4'-Phosphopantothenoyl-L-cysteine. ATP + N-((R)-Pantothenoyl)-L-cysteine <=> ADP + (R)-4'-Phosphopantothenoyl-L-cysteine (R04391, EC 2.7.1.33). Catalysed by type I pantothenate kinase: coaA.

Modules complete in this genome:
Valine/isoleucine biosynthesis, pyruvate => valine / 2-oxobutanoate => isoleucine (M00019)
Pantothenate biosynthesis, valine/L-aspartate => pantothenate (M00119)
Coenzyme A biosynthesis, pantothenate => CoA (M00120)
